One subsystem of SRR9219816.asm1 (Gibbons-Lab/2021_microbiome_course_data), a genome-scale metabolic model of an organism or community that the file does not name: 22 reactions and 1 gene.
The model file names no subsystems; reactions are grouped by the subsystem or pathway that their identifiers have in BiGG, VMH, KEGG or MetaCyc, so a group may be only a fragment of its pathway.

1. 3 Hydroxyacyl ACPCoA Transacylase
   (R)-3-Hydroxyoctanoyl-[acyl-carrier protein] + CoA <-> Acyl carrier protein + (R)-Hydroxyoctanoyl-CoA  (cytosol)

2. 3R  3 Hydroxyacyl CoANADP oxidoreductase, EC 1.1.1.36
   3-Oxooctanoyl-CoA + H+ + NADPH <-> (R)-Hydroxyoctanoyl-CoA + NADP+  (cytosol)
   Genes: k141_42_61

3. 3R  3 Hydroxyacyl CoANADP oxidoreductase, EC 1.1.1.36
   3-Oxodecanoyl-CoA + H+ + NADPH <-> (R)-Hydroxydecanoyl-CoA + NADP+  (cytosol)
   Genes: k141_42_61

4. R  Hydroxyacyl CoANADP oxidoreductase
   3-Oxododecanoyl-CoA + H+ + NADPH <-> (R)-3-Hydroxydodecanoyl-CoA + NADP+  (cytosol)
   Genes: k141_42_61

5. R  Hydroxyacyl CoANADP oxidoreductase
   3 oxo 5Z dodedecenyl CoA + H+ + NADPH <-> (R)-Hydroxydodecanoyl-5-en-CoA + NADP+  (cytosol)
   Genes: k141_42_61

6. R  Hydroxyacyl CoANADP oxidoreductase
   3 oxo 6Z dodedecenyl CoA + H+ + NADPH <-> 3 hydroxy 6Z dodedecenyl CoA + NADP+  (cytosol)
   Genes: k141_42_61

7. 3R  3 Hydroxyacyl CoANADP oxidoreductase, EC 1.1.1.36
   3-Oxotetradecanoyl-CoA + H+ + NADPH <-> (R)-3-hydroxytetradecanoyl-coa + NADP+  (cytosol)
   Genes: k141_42_61

8. 3 hydroxyacyl Coa dehydratase   3R  3 hydroxytetradecanoyl CoA
   (R)-3-hydroxytetradecanoyl-coa <-> H2O + Trans-Tetradec-2-enoyl-CoA  (cytosol)

9. R  Hydroxyacyl CoANADP oxidoreductase
   3 oxo 5Z tetradecenyl CoA + H+ + NADPH <-> 3 hydroxy 5Z tetradecenyl CoA + NADP+  (cytosol)
   Genes: k141_42_61

10. R  Hydroxyacyl CoANADP oxidoreductase
   3 oxo 7Z tetradecenyl CoA + H+ + NADPH <-> (R)-3-hydroxy-cis-myristol-7-eoyl-CoA + NADP+  (cytosol)
   Genes: k141_42_61

11. R  Hydroxyacyl CoANADP oxidoreductase
   3 oxo 5Z 8Z tetradec dienyl CoA + H+ + NADPH <-> 3 hydroxy 5Z 8Z tetradecedienyl CoA + NADP+  (cytosol)
   Genes: k141_42_61

12. 3R  3 Hydroxyacyl CoANADP oxidoreductase, EC 1.1.1.36
   3-Oxohexanoyl-CoA + H+ + NADPH <-> (R)-Hydroxyhexanoyl-CoA + NADP+  (cytosol)
   Genes: k141_42_61

13. 3R  3 Hydroxyacyl CoANADP oxidoreductase
   3 oxoheptanoyl CoA + H+ + NADPH <-> 3 Hydroxyheptanoyl CoA + NADP+  (cytosol)
   Genes: k141_42_61

14. 3R  3 Hydroxyacyl CoANADP oxidoreductase
   3 Oxononanoyl CoA + H+ + NADPH <-> 3 Hydroxynonanoyl CoA + NADP+  (cytosol)
   Genes: k141_42_61

15. R  Hydroxyacyl CoANADP oxidoreductase
   3 Oxophenyldecanoyl CoA + H+ + NADPH <-> 3 Hydroxyphenyldecanoyl CoA + NADP+  (cytosol)
   Genes: k141_42_61

16. R  Hydroxyacyl CoANADP oxidoreductase
   3 Oxophenylbutanoyl CoA + H+ + NADPH <-> 3 Hydroxyphenylbutanoyl CoA + NADP+  (cytosol)
   Genes: k141_42_61

17. R  Hydroxyacyl CoANADP oxidoreductase
   3 Oxophenylpentanoyl CoA + H+ + NADPH <-> 3 Hydroxyphenylpentanoyl CoA + NADP+  (cytosol)
   Genes: k141_42_61

18. R  Hydroxyacyl CoANADP oxidoreductase
   3 Oxophenylhexanoyl CoA + H+ + NADPH <-> 3 Hydroxyphenylhexanoyl CoA + NADP+  (cytosol)
   Genes: k141_42_61

19. R  Hydroxyacyl CoANADP oxidoreductase
   3 Oxophenylheptanoyl CoA + H+ + NADPH <-> 3 Hydroxyphenylheptanoyl CoA + NADP+  (cytosol)
   Genes: k141_42_61

20. R  Hydroxyacyl CoANADP oxidoreductase
   3 Oxophenyloctanoyl CoA + H+ + NADPH <-> 3 Hydroxyphenyloctanoyl CoA + NADP+  (cytosol)
   Genes: k141_42_61

21. R  Hydroxyacyl CoANADP oxidoreductase
   3 Oxophenylnonanoyl CoA + H+ + NADPH <-> 3 Hydroxyphenylnonanoyl CoA + NADP+  (cytosol)
   Genes: k141_42_61

22. R  Hydroxyacyl CoANADP oxidoreductase
   3 Oxo 6 acetylthiohexanoyl CoA + H+ + NADPH <-> 3 Hydroxy 6 acetylthiohexanoyl CoA + NADP+  (cytosol)
   Genes: k141_42_61

Subsystem: PHAs Metabolism